A KEGG organism pathway
Organism: Novosphingobium sp. Gsoil 351 (Prokaryotes > Bacteria > Alphaproteobacteria > Novosphingobium)
The steps and any description are KEGG's general ones. This genome's genes are matched to them by orthology.
Only part of this genome's gene assignments is listed here.

## Reaction sequence 1
Step 1: Acetyl-[acyl-carrier protein] + Malonyl-[acyl-carrier protein] => Acetoacetyl-[acp]. Acetyl-[acyl-carrier protein] + Malonyl-[acyl-carrier protein] <=> Acetoacetyl-[acp] + CO2 + Acyl-carrier protein (R04355, EC 2.3.1.179). Catalysed by 3-oxoacyl-[acyl-carrier-protein] synthase II: fabF (GKE62_14675).
Step 2: Acetoacetyl-[acp] => (3R)-3-Hydroxybutanoyl-[acyl-carrier protein]. (3R)-3-Hydroxybutanoyl-[acyl-carrier protein] + NADP+ <=> Acetoacetyl-[acp] + NADPH + H+ (R04533, EC 1.1.1.100). Catalysed by 3-oxoacyl-[acyl-carrier protein] reductase: GKE62_01325, GKE62_15400, GKE62_15675.
Step 3: (3R)-3-Hydroxybutanoyl-[acyl-carrier protein] => But-2-enoyl-[acyl-carrier protein]. (3R)-3-Hydroxybutanoyl-[acyl-carrier protein] <=> But-2-enoyl-[acyl-carrier protein] + H2O (R04428, EC 4.2.1.59). Catalysed by 3-hydroxyacyl-[acyl-carrier-protein] dehydratase: fabZ (GKE62_17235).
Step 4: But-2-enoyl-[acyl-carrier protein] => Butyryl-[acp]. Butyryl-[acp] + NAD+ <=> But-2-enoyl-[acyl-carrier protein] + NADH + H+ (R04429, EC 1.3.1.9). Catalysed by enoyl-[acyl-carrier protein] reductase I: GKE62_10700; enoyl-[acyl-carrier protein] reductase II: GKE62_12595. Alternatively: Butyryl-[acp] + NADP+ <=> But-2-enoyl-[acyl-carrier protein] + NADPH + H+ (R04430, EC 1.3.1.10). Catalysed by enoyl-[acyl-carrier protein] reductase I: GKE62_10700.
Step 5: Butyryl-[acp] + Malonyl-[acyl-carrier protein] => 3-Oxohexanoyl-[acp]. Butyryl-[acp] + Malonyl-[acyl-carrier protein] <=> 3-Oxohexanoyl-[acp] + CO2 + Acyl-carrier protein (R04952, EC 2.3.1.179). Catalysed by 3-oxoacyl-[acyl-carrier-protein] synthase II: fabF.
Step 6: 3-Oxohexanoyl-[acp] => (3R)-3-Hydroxyhexanoyl-[acyl-carrier protein]. (3R)-3-Hydroxyhexanoyl-[acyl-carrier protein] + NADP+ <=> 3-Oxohexanoyl-[acp] + NADPH + H+ (R04953, EC 1.1.1.100). Catalysed by 3-oxoacyl-[acyl-carrier protein] reductase: GKE62_01325, GKE62_15400, GKE62_15675.
Step 7: (3R)-3-Hydroxyhexanoyl-[acyl-carrier protein] => trans-Hex-2-enoyl-[acp]. (3R)-3-Hydroxyhexanoyl-[acyl-carrier protein] <=> trans-Hex-2-enoyl-[acp] + H2O (R04954, EC 4.2.1.59). Catalysed by 3-hydroxyacyl-[acyl-carrier-protein] dehydratase: fabZ.
Step 8: trans-Hex-2-enoyl-[acp] => Hexanoyl-[acp]. Hexanoyl-[acp] + NAD+ <=> trans-Hex-2-enoyl-[acp] + NADH + H+ (R04955, EC 1.3.1.9). Catalysed by enoyl-[acyl-carrier protein] reductase I: GKE62_10700; enoyl-[acyl-carrier protein] reductase II: GKE62_12595. Alternatively: Hexanoyl-[acp] + NADP+ <=> trans-Hex-2-enoyl-[acp] + NADPH + H+ (R04956, EC 1.3.1.10). Catalysed by enoyl-[acyl-carrier protein] reductase I: GKE62_10700.
Step 9: Hexanoyl-[acp] + Malonyl-[acyl-carrier protein] => 3-Oxooctanoyl-[acp]. Hexanoyl-[acp] + Malonyl-[acyl-carrier protein] <=> 3-Oxooctanoyl-[acp] + CO2 + Acyl-carrier protein (R04957, EC 2.3.1.179). Catalysed by 3-oxoacyl-[acyl-carrier-protein] synthase II: fabF.
Step 10: 3-Oxooctanoyl-[acp] => (3R)-3-Hydroxyoctanoyl-[acyl-carrier protein]. (3R)-3-Hydroxyoctanoyl-[acyl-carrier protein] + NADP+ <=> 3-Oxooctanoyl-[acp] + NADPH + H+ (R04536, EC 1.1.1.100). Catalysed by 3-oxoacyl-[acyl-carrier protein] reductase: GKE62_01325, GKE62_15400, GKE62_15675.
Step 11: (3R)-3-Hydroxyoctanoyl-[acyl-carrier protein] => trans-Oct-2-enoyl-[acp]. (3R)-3-Hydroxyoctanoyl-[acyl-carrier protein] <=> trans-Oct-2-enoyl-[acp] + H2O (R04537, EC 4.2.1.59). Catalysed by 3-hydroxyacyl-[acyl-carrier-protein] dehydratase: fabZ.
Step 12: trans-Oct-2-enoyl-[acp] => Octanoyl-[acp]. Octanoyl-[acp] + NAD+ <=> trans-Oct-2-enoyl-[acp] + NADH + H+ (R04958, EC 1.3.1.9). Catalysed by enoyl-[acyl-carrier protein] reductase I: GKE62_10700; enoyl-[acyl-carrier protein] reductase II: GKE62_12595. Alternatively: Octanoyl-[acp] + NADP+ <=> trans-Oct-2-enoyl-[acp] + NADPH + H+ (R04959, EC 1.3.1.10). Catalysed by enoyl-[acyl-carrier protein] reductase I: GKE62_10700.
Step 13: Octanoyl-[acp] + Malonyl-[acyl-carrier protein] => 3-Oxodecanoyl-[acp]. Octanoyl-[acp] + Malonyl-[acyl-carrier protein] <=> 3-Oxodecanoyl-[acp] + CO2 + Acyl-carrier protein (R04960, EC 2.3.1.179). Catalysed by 3-oxoacyl-[acyl-carrier-protein] synthase II: fabF.
Step 14: 3-Oxodecanoyl-[acp] => (3R)-3-Hydroxydecanoyl-[acyl-carrier protein]. (3R)-3-Hydroxydecanoyl-[acyl-carrier protein] + NADP+ <=> 3-Oxodecanoyl-[acp] + NADPH (R04534, EC 1.1.1.100). Catalysed by 3-oxoacyl-[acyl-carrier protein] reductase: GKE62_01325, GKE62_15400, GKE62_15675.
Step 15: (3R)-3-Hydroxydecanoyl-[acyl-carrier protein] => trans-Dec-2-enoyl-[acp]. (3R)-3-Hydroxydecanoyl-[acyl-carrier protein] <=> trans-Dec-2-enoyl-[acp] + H2O (R04535, EC 4.2.1.59). Catalysed by 3-hydroxyacyl-[acyl-carrier-protein] dehydratase: fabZ.
Step 16: trans-Dec-2-enoyl-[acp] => Decanoyl-[acp]. Decanoyl-[acp] + NAD+ <=> trans-Dec-2-enoyl-[acp] + NADH + H+ (R04961, EC 1.3.1.9). Catalysed by enoyl-[acyl-carrier protein] reductase I: GKE62_10700; enoyl-[acyl-carrier protein] reductase II: GKE62_12595. Alternatively: Decanoyl-[acp] + NADP+ <=> trans-Dec-2-enoyl-[acp] + NADPH + H+ (R04962, EC 1.3.1.10). Catalysed by enoyl-[acyl-carrier protein] reductase I: GKE62_10700.
Step 17: Decanoyl-[acp] + Malonyl-[acyl-carrier protein] => 3-Oxododecanoyl-[acp]. Decanoyl-[acp] + Malonyl-[acyl-carrier protein] <=> 3-Oxododecanoyl-[acp] + CO2 + Acyl-carrier protein (R04963, EC 2.3.1.179). Catalysed by 3-oxoacyl-[acyl-carrier-protein] synthase II: fabF.
Step 18: 3-Oxododecanoyl-[acp] => (3R)-3-Hydroxydodecanoyl-[acyl-carrier protein]. (3R)-3-Hydroxydodecanoyl-[acyl-carrier protein] + NADP+ <=> 3-Oxododecanoyl-[acp] + NADPH + H+ (R04964, EC 1.1.1.100). Catalysed by 3-oxoacyl-[acyl-carrier protein] reductase: GKE62_01325, GKE62_15400, GKE62_15675.
Step 19: (3R)-3-Hydroxydodecanoyl-[acyl-carrier protein] => trans-Dodec-2-enoyl-[acp]. (3R)-3-Hydroxydodecanoyl-[acyl-carrier protein] <=> trans-Dodec-2-enoyl-[acp] + H2O (R04965, EC 4.2.1.59). Catalysed by 3-hydroxyacyl-[acyl-carrier-protein] dehydratase: fabZ.
Step 20: trans-Dodec-2-enoyl-[acp] => Dodecanoyl-[acyl-carrier protein]. Dodecanoyl-[acyl-carrier protein] + NAD+ <=> trans-Dodec-2-enoyl-[acp] + NADH + H+ (R04724, EC 1.3.1.9). Catalysed by enoyl-[acyl-carrier protein] reductase I: GKE62_10700; enoyl-[acyl-carrier protein] reductase II: GKE62_12595. Alternatively: Dodecanoyl-[acyl-carrier protein] + NADP+ <=> trans-Dodec-2-enoyl-[acp] + NADPH + H+ (R04725, EC 1.3.1.10). Catalysed by enoyl-[acyl-carrier protein] reductase I: GKE62_10700.
Step 21: Dodecanoyl-[acyl-carrier protein] + Malonyl-[acyl-carrier protein] => 3-Oxotetradecanoyl-[acp]. Dodecanoyl-[acyl-carrier protein] + Malonyl-[acyl-carrier protein] <=> 3-Oxotetradecanoyl-[acp] + CO2 + Acyl-carrier protein (R04726, EC 2.3.1.179). Catalysed by 3-oxoacyl-[acyl-carrier-protein] synthase II: fabF.
Step 22: 3-Oxotetradecanoyl-[acp] => (3R)-3-Hydroxytetradecanoyl-[acyl-carrier protein]. (3R)-3-Hydroxytetradecanoyl-[acyl-carrier protein] + NADP+ <=> 3-Oxotetradecanoyl-[acp] + NADPH + H+ (R04566, EC 1.1.1.100). Catalysed by 3-oxoacyl-[acyl-carrier protein] reductase: GKE62_01325, GKE62_15400, GKE62_15675.
Step 23: (3R)-3-Hydroxytetradecanoyl-[acyl-carrier protein] => trans-Tetradec-2-enoyl-[acp]. (3R)-3-Hydroxytetradecanoyl-[acyl-carrier protein] <=> trans-Tetradec-2-enoyl-[acp] + H2O (R04568, EC 4.2.1.59). Catalysed by 3-hydroxyacyl-[acyl-carrier-protein] dehydratase: fabZ.
Step 24: trans-Tetradec-2-enoyl-[acp] => Tetradecanoyl-[acp]. Tetradecanoyl-[acp] + NAD+ <=> trans-Tetradec-2-enoyl-[acp] + NADH + H+ (R04966, EC 1.3.1.9). Catalysed by enoyl-[acyl-carrier protein] reductase I: GKE62_10700; enoyl-[acyl-carrier protein] reductase II: GKE62_12595. Alternatively: Tetradecanoyl-[acp] + NADP+ <=> trans-Tetradec-2-enoyl-[acp] + NADPH + H+ (R04967, EC 1.3.1.10). Catalysed by enoyl-[acyl-carrier protein] reductase I: GKE62_10700.
Step 25: Tetradecanoyl-[acp] + Malonyl-[acyl-carrier protein] => 3-Oxohexadecanoyl-[acp]. Tetradecanoyl-[acp] + Malonyl-[acyl-carrier protein] <=> 3-Oxohexadecanoyl-[acp] + CO2 + Acyl-carrier protein (R04968, EC 2.3.1.179). Catalysed by 3-oxoacyl-[acyl-carrier-protein] synthase II: fabF.
Step 26: 3-Oxohexadecanoyl-[acp] => (3R)-3-Hydroxypalmitoyl-[acyl-carrier protein]. (3R)-3-Hydroxypalmitoyl-[acyl-carrier protein] + NADP+ <=> 3-Oxohexadecanoyl-[acp] + NADPH + H+ (R04543, EC 1.1.1.100). Catalysed by 3-oxoacyl-[acyl-carrier protein] reductase: GKE62_01325, GKE62_15400, GKE62_15675.
Step 27: (3R)-3-Hydroxypalmitoyl-[acyl-carrier protein] => trans-Hexadec-2-enoyl-[acp]. (3R)-3-Hydroxypalmitoyl-[acyl-carrier protein] <=> trans-Hexadec-2-enoyl-[acp] + H2O (R04544, EC 4.2.1.59). Catalysed by 3-hydroxyacyl-[acyl-carrier-protein] dehydratase: fabZ.
Step 28: trans-Hexadec-2-enoyl-[acp] => Hexadecanoyl-[acp]. Hexadecanoyl-[acp] + NAD+ <=> trans-Hexadec-2-enoyl-[acp] + NADH + H+ (R04969, EC 1.3.1.9). Catalysed by enoyl-[acyl-carrier protein] reductase I: GKE62_10700; enoyl-[acyl-carrier protein] reductase II: GKE62_12595. Alternatively: Hexadecanoyl-[acp] + NADP+ <=> trans-Hexadec-2-enoyl-[acp] + NADPH + H+ (R04970, EC 1.3.1.10). Catalysed by enoyl-[acyl-carrier protein] reductase I: GKE62_10700.

## Reaction sequence 2
Step 1: Palmitoyl-CoA => trans-Hexadec-2-enoyl-CoA. Palmitoyl-CoA + FAD <=> trans-Hexadec-2-enoyl-CoA + FADH2 (R01279, EC 1.3.8.7, 1.3.8.8). Catalysed by acyl-CoA dehydrogenase: GKE62_03580, GKE62_07840, GKE62_08930, GKE62_12875, GKE62_14620, GKE62_16255; long-chain-acyl-CoA dehydrogenase: GKE62_10400.
Step 2: trans-Hexadec-2-enoyl-CoA <=> (S)-3-Hydroxyhexadecanoyl-CoA. (S)-3-Hydroxyhexadecanoyl-CoA <=> trans-Hexadec-2-enoyl-CoA + H2O (R04738, EC 4.2.1.17). Catalysed by enoyl-CoA hydratase: GKE62_07480.
Step 3: (S)-3-Hydroxyhexadecanoyl-CoA <=> 3-Oxopalmitoyl-CoA. (S)-3-Hydroxyhexadecanoyl-CoA + NAD+ <=> 3-Oxopalmitoyl-CoA + NADH + H+ (R04737, EC 1.1.1.35). Catalysed by 3-hydroxyacyl-CoA dehydrogenase: GKE62_12670.
Step 4: 3-Oxopalmitoyl-CoA <=> Tetradecanoyl-CoA + Acetyl-CoA. Tetradecanoyl-CoA + Acetyl-CoA <=> CoA + 3-Oxopalmitoyl-CoA (R03991, EC 2.3.1.16). Catalysed by acetyl-CoA acyltransferase: GKE62_09325, GKE62_13090.
Step 5: Tetradecanoyl-CoA => trans-Tetradec-2-enoyl-CoA. Tetradecanoyl-CoA + FAD <=> trans-Tetradec-2-enoyl-CoA + FADH2 (R03990, EC 1.3.8.7, 1.3.8.8). Catalysed by acyl-CoA dehydrogenase: GKE62_03580, GKE62_07840, GKE62_08930, GKE62_12875, GKE62_14620, GKE62_16255; long-chain-acyl-CoA dehydrogenase: GKE62_10400.
Step 6: trans-Tetradec-2-enoyl-CoA <=> (S)-3-Hydroxytetradecanoyl-CoA. (S)-3-Hydroxytetradecanoyl-CoA <=> trans-Tetradec-2-enoyl-CoA + H2O (R04740, EC 4.2.1.17). Catalysed by enoyl-CoA hydratase: GKE62_07480.
Step 7: (S)-3-Hydroxytetradecanoyl-CoA <=> 3-Oxotetradecanoyl-CoA. (S)-3-Hydroxytetradecanoyl-CoA + NAD+ <=> 3-Oxotetradecanoyl-CoA + NADH (R04739, EC 1.1.1.35). Catalysed by 3-hydroxyacyl-CoA dehydrogenase: GKE62_12670.
Step 8: 3-Oxotetradecanoyl-CoA <=> Lauroyl-CoA + Acetyl-CoA. Lauroyl-CoA + Acetyl-CoA <=> CoA + 3-Oxotetradecanoyl-CoA (R03858, EC 2.3.1.16). Catalysed by acetyl-CoA acyltransferase: GKE62_09325, GKE62_13090.
Step 9: Lauroyl-CoA => 2-trans-Dodecenoyl-CoA. Lauroyl-CoA + FAD <=> 2-trans-Dodecenoyl-CoA + FADH2 (R03857, EC 1.3.8.7, 1.3.8.8). Catalysed by acyl-CoA dehydrogenase: GKE62_03580, GKE62_07840, GKE62_08930, GKE62_12875, GKE62_14620, GKE62_16255; long-chain-acyl-CoA dehydrogenase: GKE62_10400.
Step 10: 2-trans-Dodecenoyl-CoA <=> (S)-3-Hydroxydodecanoyl-CoA. (S)-3-Hydroxydodecanoyl-CoA <=> 2-trans-Dodecenoyl-CoA + H2O (R04170, EC 4.2.1.17). Catalysed by enoyl-CoA hydratase: GKE62_07480.
Step 11: (S)-3-Hydroxydodecanoyl-CoA <=> 3-Oxododecanoyl-CoA. (S)-3-Hydroxydodecanoyl-CoA + NAD+ <=> 3-Oxododecanoyl-CoA + NADH + H+ (R04741, EC 1.1.1.35). Catalysed by 3-hydroxyacyl-CoA dehydrogenase: GKE62_12670.
Step 12: 3-Oxododecanoyl-CoA <=> Decanoyl-CoA + Acetyl-CoA. Decanoyl-CoA + Acetyl-CoA <=> CoA + 3-Oxododecanoyl-CoA (R04742, EC 2.3.1.16). Catalysed by acetyl-CoA acyltransferase: GKE62_09325, GKE62_13090.
Step 13: Decanoyl-CoA => trans-Dec-2-enoyl-CoA. Decanoyl-CoA + FAD <=> trans-Dec-2-enoyl-CoA + FADH2 (R04754, EC 1.3.8.7, 1.3.8.8). Catalysed by acyl-CoA dehydrogenase: GKE62_03580, GKE62_07840, GKE62_08930, GKE62_12875, GKE62_14620, GKE62_16255; long-chain-acyl-CoA dehydrogenase: GKE62_10400.
Step 14: trans-Dec-2-enoyl-CoA <=> (S)-Hydroxydecanoyl-CoA. (S)-Hydroxydecanoyl-CoA <=> trans-Dec-2-enoyl-CoA + H2O (R04744, EC 4.2.1.17). Catalysed by enoyl-CoA hydratase: GKE62_07480.
Step 15: (S)-Hydroxydecanoyl-CoA <=> 3-Oxodecanoyl-CoA. (S)-Hydroxydecanoyl-CoA + NAD+ <=> 3-Oxodecanoyl-CoA + NADH + H+ (R04743, EC 1.1.1.35). Catalysed by 3-hydroxyacyl-CoA dehydrogenase: GKE62_12670.
Step 16: 3-Oxodecanoyl-CoA <=> Octanoyl-CoA + Acetyl-CoA. Octanoyl-CoA + Acetyl-CoA <=> CoA + 3-Oxodecanoyl-CoA (R03778, EC 2.3.1.16). Catalysed by acetyl-CoA acyltransferase: GKE62_09325, GKE62_13090.
Step 17: Octanoyl-CoA => trans-Oct-2-enoyl-CoA. Octanoyl-CoA + FAD <=> trans-Oct-2-enoyl-CoA + FADH2 (R03777, EC 1.3.8.7, 1.3.8.8). Catalysed by acyl-CoA dehydrogenase: GKE62_03580, GKE62_07840, GKE62_08930, GKE62_12875, GKE62_14620, GKE62_16255; long-chain-acyl-CoA dehydrogenase: GKE62_10400.
Step 18: trans-Oct-2-enoyl-CoA <=> (S)-3-Hydroxyoctanoyl-CoA. (S)-3-Hydroxyoctanoyl-CoA <=> trans-Oct-2-enoyl-CoA + H2O (R04746, EC 4.2.1.17). Catalysed by enoyl-CoA hydratase: GKE62_07480.
Step 19: (S)-3-Hydroxyoctanoyl-CoA <=> 3-Oxooctanoyl-CoA. (S)-3-Hydroxyoctanoyl-CoA + NAD+ <=> 3-Oxooctanoyl-CoA + NADH + H+ (R04745, EC 1.1.1.35). Catalysed by 3-hydroxyacyl-CoA dehydrogenase: GKE62_12670.
Step 20: 3-Oxooctanoyl-CoA <=> Hexanoyl-CoA + Acetyl-CoA. Hexanoyl-CoA + Acetyl-CoA <=> CoA + 3-Oxooctanoyl-CoA (R04747, EC 2.3.1.16). Catalysed by acetyl-CoA acyltransferase: GKE62_09325, GKE62_13090.
Step 21: Hexanoyl-CoA => trans-Hex-2-enoyl-CoA. Hexanoyl-CoA + FAD <=> trans-Hex-2-enoyl-CoA + FADH2 (R04751, EC 1.3.8.7, 1.3.8.8). Catalysed by acyl-CoA dehydrogenase: GKE62_03580, GKE62_07840, GKE62_08930, GKE62_12875, GKE62_14620, GKE62_16255; long-chain-acyl-CoA dehydrogenase: GKE62_10400.
Step 22: trans-Hex-2-enoyl-CoA <=> (S)-Hydroxyhexanoyl-CoA. (S)-Hydroxyhexanoyl-CoA <=> trans-Hex-2-enoyl-CoA + H2O (R04749, EC 4.2.1.17). Catalysed by enoyl-CoA hydratase: GKE62_07480.
Step 23: (S)-Hydroxyhexanoyl-CoA <=> 3-Oxohexanoyl-CoA. (S)-Hydroxyhexanoyl-CoA + NAD+ <=> 3-Oxohexanoyl-CoA + NADH + H+ (R04748, EC 1.1.1.35). Catalysed by 3-hydroxyacyl-CoA dehydrogenase: GKE62_12670.
Step 24: 3-Oxohexanoyl-CoA <=> Butanoyl-CoA + Acetyl-CoA. Acetyl-CoA + Butanoyl-CoA <=> CoA + 3-Oxohexanoyl-CoA (R01177, EC 2.3.1.16, 2.3.1.9). Catalysed by acetyl-CoA C-acetyltransferase: GKE62_04670, GKE62_04730, GKE62_16820, GKE62_16850; acetyl-CoA acyltransferase: GKE62_09325, GKE62_13090.
Step 25: Butanoyl-CoA <=> Crotonoyl-CoA. Butanoyl-CoA + FAD <=> FADH2 + Crotonoyl-CoA (R01175, EC 1.3.8.7). Catalysed by acyl-CoA dehydrogenase: GKE62_03580, GKE62_07840, GKE62_08930, GKE62_12875, GKE62_14620, GKE62_16255.
Step 26: Crotonoyl-CoA <=> (S)-3-Hydroxybutanoyl-CoA. (S)-3-Hydroxybutanoyl-CoA <=> Crotonoyl-CoA + H2O (R03026, EC 4.2.1.17). Catalysed by enoyl-CoA hydratase: GKE62_07480.
Step 27: (S)-3-Hydroxybutanoyl-CoA <=> Acetoacetyl-CoA. (S)-3-Hydroxybutanoyl-CoA + NAD+ <=> Acetoacetyl-CoA + NADH + H+ (R01975, EC 1.1.1.35). Catalysed by 3-hydroxyacyl-CoA dehydrogenase: GKE62_12670.
Step 28: Acetoacetyl-CoA <=> Acetyl-CoA. 2 Acetyl-CoA <=> CoA + Acetoacetyl-CoA (R00238, EC 2.3.1.16, 2.3.1.9). Catalysed by acetyl-CoA C-acetyltransferase: GKE62_04670, GKE62_04730, GKE62_16820, GKE62_16850; acetyl-CoA acyltransferase: GKE62_09325, GKE62_13090.

## Reaction sequence 3 (genes listed for only part of it)
Step 1: Acetyl-CoA => Malonyl-CoA. ATP + Acetyl-CoA + HCO3- <=> ADP + Orthophosphate + Malonyl-CoA (R00742, EC 6.4.1.2). Catalysed by acetyl-CoA carboxylase, biotin carboxylase subunit: accC (GKE62_17005); acetyl-CoA carboxylase carboxyl transferase subunit alpha: GKE62_03295; acetyl-CoA carboxylase carboxyl transferase subunit beta: GKE62_02695; acetyl-CoA carboxylase biotin carboxyl carrier protein: GKE62_17010.
Step 2: Malonyl-CoA => Malonyl-[acyl-carrier protein]. Malonyl-CoA + Acyl-carrier protein <=> CoA + Malonyl-[acyl-carrier protein] (R01626, EC 2.3.1.39). Catalysed by [acyl-carrier-protein] S-malonyltransferase: GKE62_02375, fabD (GKE62_17485).
Step 3: From the substrate of step 1: Acetyl-CoA => Acetyl-[acyl-carrier protein]. Reaction R01624.
Step 4: Acetyl-[acyl-carrier protein] + Malonyl-[acyl-carrier protein] => Acetoacetyl-[acp]. Reaction R04355 (fabF), as in step 1 of reaction sequence 1.
- Alternative to steps 3-4: Acetyl-CoA + Malonyl-[acyl-carrier protein] => Acetoacetyl-[acp]. Acetyl-CoA + Malonyl-[acyl-carrier protein] <=> Acetoacetyl-[acp] + CoA + CO2 (R10707, EC 2.3.1.180). Catalysed by 3-oxoacyl-[acyl-carrier-protein] synthase III: fabH (GKE62_16990).

## Further reactions
- Hexadecanoic acid => Palmitoyl-CoA. ATP + Hexadecanoic acid + CoA <=> AMP + Palmitoyl-CoA + Diphosphate (R01280, EC 6.2.1.3). Catalysed by long-chain-fatty-acid---CoA ligase: GKE62_06185, GKE62_06245, GKE62_10540, GKE62_12295.
- Hexadecanoyl-[acp] => 3-Oxostearoyl-[acp]. Hexadecanoyl-[acp] + Malonyl-[acyl-carrier protein] <=> 3-Oxostearoyl-[acp] + Acyl-carrier protein + CO2 (R07762, EC 2.3.1.179). Catalysed by 3-oxoacyl-[acyl-carrier-protein] synthase II: fabF.
- 3-Oxostearoyl-[acp] => (3R)-3-Hydroxyoctadecanoyl-[acyl-carrier protein]. 3-Oxostearoyl-[acp] + NADPH + H+ <=> (3R)-3-Hydroxyoctadecanoyl-[acyl-carrier protein] + NADP+ (R07763, EC 1.1.1.100). Catalysed by 3-oxoacyl-[acyl-carrier protein] reductase: GKE62_01325, GKE62_15400, GKE62_15675.
- (3R)-3-Hydroxyoctadecanoyl-[acyl-carrier protein] => (2E)-Octadecenoyl-[acp]. (3R)-3-Hydroxyoctadecanoyl-[acyl-carrier protein] <=> (2E)-Octadecenoyl-[acp] + H2O (R07764, EC 2.3.1.-, 4.2.1.-). Catalysed by 3-hydroxyacyl-[acyl-carrier-protein] dehydratase: fabZ.
- (2E)-Octadecenoyl-[acp] => Octadecanoyl-[acyl-carrier protein]. (2E)-Octadecenoyl-[acp] + NADH + H+ <=> Octadecanoyl-[acyl-carrier protein] + NAD+ (R07765, EC 1.3.1.9). Catalysed by enoyl-[acyl-carrier protein] reductase I: GKE62_10700; enoyl-[acyl-carrier protein] reductase II: GKE62_12595.
- Links Stearoyl-CoA and Oleoyl-CoA. Stearoyl-CoA + 2 Ferrocytochrome b5 + Oxygen + 2 H+ <=> Oleoyl-CoA + 2 Ferricytochrome b5 + 2 H2O (R02222, EC 1.14.19.1). Catalysed by stearoyl-CoA desaturase (Delta-9 desaturase): GKE62_11870.

This pathway is Fatty acid metabolism - Novosphingobium sp. Gsoil 351.
KEGG pathway nog01212
Class: Pathway map

## Modules complete in this genome
- beta-Oxidation, acyl-CoA synthesis (M00086)
- Fatty acid biosynthesis, initiation (M00082)
- Fatty acid biosynthesis, elongation (M00083)
- beta-Oxidation (M00087)

## Related pathways
- Citrate cycle (TCA cycle)
